# Biosynthesis of cofactors - Fuscovulum ytuae (part 1 of 2)
KEGG pathway fyt01240
Organism: Fuscovulum ytuae (Prokaryotes > Bacteria > Alphaproteobacteria > Fuscovulum)
Derived from the reference map by orthology, which does not show that the pathway is active here.
Only part of this genome's gene assignments is listed here.
Class: Pathway map

## Cobalamin biosynthesis, aerobic, uroporphyrinogen III => precorrin 2 => cobyrinate a,c-diamide (module M00925, complete in this genome)
1. Uroporphyrinogen III => Precorrin 2. 2 S-Adenosyl-L-methionine + Uroporphyrinogen III <=> 2 S-Adenosyl-L-homocysteine + Precorrin 2 (R03194, EC 2.1.1.107). Catalysed by uroporphyrin-III C-methyltransferase: cobA (QF092_02285), cobA (QF092_10150).
2. Precorrin 2 => Precorrin 3A. S-Adenosyl-L-methionine + Precorrin 2 <=> S-Adenosyl-L-homocysteine + Precorrin 3A + H+ (R03948, EC 2.1.1.130). Catalysed by precorrin-2/cobalt-factor-2 C20-methyltransferase: QF092_10115.
3. Precorrin 3A => Precorrin 3B. Precorrin 3A + Oxygen + NADH + H+ <=> Precorrin 3B + NAD+ + H2O (R05217, EC 1.14.13.83). Catalysed by precorrin-3B synthase: cobG (QF092_10105).
4. Precorrin 3B => Precorrin 4. S-Adenosyl-L-methionine + Precorrin 3B <=> S-Adenosyl-L-homocysteine + Precorrin 4 (R05180, EC 2.1.1.131). Catalysed by precorrin-3B C17-methyltransferase / cobalt-factor III methyltransferase: cobJ (QF092_10120).
5. Precorrin 4 => Precorrin 5. S-Adenosyl-L-methionine + Precorrin 4 <=> S-Adenosyl-L-homocysteine + Precorrin 5 (R05181, EC 2.1.1.133). Catalysed by precorrin-4/cobalt-precorrin-4 C11-methyltransferase: cobM (QF092_10140).
6. Precorrin 5 => Precorrin 6X. Precorrin 6X + Acetate + S-Adenosyl-L-homocysteine <=> Precorrin 5 + S-Adenosyl-L-methionine + H2O (R05219, EC 2.1.1.152). Catalysed by precorrin-6A synthase: cobF (QF092_10160).
7. Precorrin 6X => Precorrin 6Y. Precorrin 6Y + NADP+ <=> Precorrin 6X + NADPH + H+ (R05150, EC 1.3.1.54). Catalysed by precorrin-6A/cobalt-precorrin-6A reductase: QF092_10125.
8. Precorrin 6Y => Precorrin 8X. 2 S-Adenosyl-L-methionine + Precorrin 6Y <=> 2 S-Adenosyl-L-homocysteine + Precorrin 8X + CO2 (R05149, EC 2.1.1.132). Catalysed by precorrin-6B C5,15-methyltransferase / cobalt-precorrin-6B C5,C15-methyltransferase: cbiT (QF092_10130).
9. Precorrin 8X <=> Hydrogenobyrinate (R05177, EC 5.4.99.61). Catalysed by precorrin-8X/cobalt-precorrin-8 methylmutase: QF092_10110.
10. Hydrogenobyrinate => Hydrogenobyrinate a,c diamide. Hydrogenobyrinate + 2 L-Glutamine + 2 ATP + 2 H2O <=> Hydrogenobyrinate a,c diamide + 2 Orthophosphate + 2 L-Glutamate + 2 ADP (R05224, EC 6.3.5.9). Catalysed by cobyrinic acid a,c-diamide synthase: QF092_10145.
11. Hydrogenobyrinate a,c diamide => Cob(II)yrinate a,c diamide. Hydrogenobyrinate a,c diamide + Cobalt ion + ATP + H2O <=> Cob(II)yrinate a,c diamide + Orthophosphate + ADP + H+ (R05227, EC 6.6.1.2). Catalysed by cobaltochelatase CobN: cobN (QF092_10100); cobaltochelatase CobS: cobS (QF092_05515); cobaltochelatase CobT: cobT (QF092_05540).

## Pyrimidine ribonucleotide biosynthesis, UMP => UDP/UTP,CDP/CTP (module M00052, complete in this genome)
1. UMP <=> UDP. ATP + UMP <=> ADP + UDP (R00158, EC 2.7.4.22). Catalysed by uridylate kinase: pyrH (QF092_02390).
2. UDP <=> UTP. ATP + UDP <=> ADP + UTP (R00156, EC 2.7.4.6). Catalysed by nucleoside-diphosphate kinase: ndk (QF092_05175).
3. UTP => CTP. ATP + UTP + Ammonia <=> ADP + Orthophosphate + CTP (R00571, EC 6.3.4.2). Catalysed by CTP synthase: QF092_08350. Alternatively: ATP + UTP + L-Glutamine + H2O <=> ADP + Orthophosphate + CTP + L-Glutamate (R00573, EC 6.3.4.2). Catalysed by CTP synthase: QF092_08350.
4. CTP <=> CDP. ATP + CDP <=> ADP + CTP (R00570, EC 2.7.4.6). Catalysed by nucleoside-diphosphate kinase: ndk.

## Coenzyme A biosynthesis, pantothenate => CoA (module M00120, complete in this genome)
1. Pantothenate => D-4'-Phosphopantothenate. ATP + Pantothenate <=> ADP + D-4'-Phosphopantothenate (R03018, EC 2.7.1.33). Catalysed by type III pantothenate kinase: QF092_06235.
2. D-4'-Phosphopantothenate => (R)-4'-Phosphopantothenoyl-L-cysteine. CTP + D-4'-Phosphopantothenate + L-Cysteine <=> CMP + Diphosphate + (R)-4'-Phosphopantothenoyl-L-cysteine (R04231, EC 6.3.2.5). Catalysed by phosphopantothenoylcysteine decarboxylase / phosphopantothenate---cysteine ligase: coaBC (QF092_09525).
3. (R)-4'-Phosphopantothenoyl-L-cysteine => Pantetheine 4'-phosphate. (R)-4'-Phosphopantothenoyl-L-cysteine <=> Pantetheine 4'-phosphate + CO2 (R03269, EC 4.1.1.36). Catalysed by phosphopantothenoylcysteine decarboxylase / phosphopantothenate---cysteine ligase: coaBC.
4. Pantetheine 4'-phosphate => Dephospho-CoA. ATP + Pantetheine 4'-phosphate <=> Diphosphate + Dephospho-CoA (R03035, EC 2.7.7.3). Catalysed by pantetheine-phosphate adenylyltransferase: coaD (QF092_03540).
5. Dephospho-CoA => CoA. ATP + Dephospho-CoA <=> ADP + CoA (R00130, EC 2.7.1.24). Catalysed by dephospho-CoA kinase: coaE (QF092_12970).

## Molybdenum cofactor biosynthesis, GTP => molybdenum cofactor (module M00880, complete in this genome)
1. GTP => (8S)-3',8-Cyclo-7,8-dihydroguanosine 5'-triphosphate. GTP + S-Adenosyl-L-methionine + Reduced acceptor <=> (8S)-3',8-Cyclo-7,8-dihydroguanosine 5'-triphosphate + 5'-Deoxyadenosine + L-Methionine + Acceptor (R09394, EC 4.1.99.22). Catalysed by GTP 3',8-cyclase: moaA (QF092_06410).
2. (8S)-3',8-Cyclo-7,8-dihydroguanosine 5'-triphosphate => Precursor Z. (8S)-3',8-Cyclo-7,8-dihydroguanosine 5'-triphosphate + H2O <=> Precursor Z + Diphosphate (R11372, EC 4.6.1.17). Catalysed by cyclic pyranopterin monophosphate synthase: moaC (QF092_05360).
3. Precursor Z => Molybdopterin. Precursor Z + 2 Thiocarboxy-[sulfur-carrier protein] <=> Molybdopterin + 2 Sulfur-carrier protein (R09395, EC 2.8.1.12). Catalysed by molybdopterin synthase catalytic subunit: QF092_14375.
4. Molybdopterin => Adenylated molybdopterin. ATP + Molybdopterin <=> Diphosphate + Adenylated molybdopterin (R09726, EC 2.7.7.75). Catalysed by molybdopterin adenylyltransferase: moaB (QF092_16235).
5. Adenylated molybdopterin => Molybdoenzyme molybdenum cofactor. Adenylated molybdopterin + Molybdate <=> Molybdoenzyme molybdenum cofactor + AMP + H2O (R09735, EC 2.10.1.1). Catalysed by molybdopterin molybdotransferase: QF092_05365, QF092_19105.

## Adenine ribonucleotide biosynthesis, IMP => ADP,ATP (module M00049, complete in this genome)
1. IMP => N6-(1,2-Dicarboxyethyl)-AMP. GTP + IMP + L-Aspartate <=> GDP + Orthophosphate + N6-(1,2-Dicarboxyethyl)-AMP (R01135, EC 6.3.4.4). Catalysed by adenylosuccinate synthase: QF092_08335.
2. N6-(1,2-Dicarboxyethyl)-AMP => AMP. N6-(1,2-Dicarboxyethyl)-AMP <=> Fumarate + AMP (R01083, EC 4.3.2.2). Catalysed by adenylosuccinate lyase: purB (QF092_04670).
3. AMP => ADP. ATP + AMP <=> 2 ADP (R00127, EC 2.7.4.3). Catalysed by adenylate kinase: QF092_07100, QF092_15740.
4. ADP => ATP. ATP + NDP <=> ADP + Nucleoside triphosphate (R00331, EC 2.7.4.6). Catalysed by nucleoside-diphosphate kinase: ndk.

## C1-unit interconversion, prokaryotes (module M00140, complete in this genome)
1. Tetrahydrofolate => 5,10-Methylenetetrahydrofolate. 5,10-Methylenetetrahydrofolate + Glycine + H2O <=> Tetrahydrofolate + L-Serine (R00945, EC 2.1.2.1). Catalysed by glycine hydroxymethyltransferase: QF092_11725, glyA (QF092_18445).
2. 5,10-Methylenetetrahydrofolate <=> 5,10-Methenyltetrahydrofolate. 5,10-Methylenetetrahydrofolate + NADP+ <=> 5,10-Methenyltetrahydrofolate + NADPH (R01220, EC 1.5.1.5). Catalysed by methylenetetrahydrofolate dehydrogenase (NADP+) / methenyltetrahydrofolate cyclohydrolase: folD (QF092_17950).
3. 5,10-Methenyltetrahydrofolate <=> 10-Formyltetrahydrofolate. 5,10-Methenyltetrahydrofolate + H2O <=> 10-Formyltetrahydrofolate + H+ (R01655, EC 3.5.4.9). Catalysed by methylenetetrahydrofolate dehydrogenase (NADP+) / methenyltetrahydrofolate cyclohydrolase: folD.
4. 10-Formyltetrahydrofolate => Tetrahydrofolate. Tetrahydrofolate + Formate + ATP <=> ADP + Orthophosphate + 10-Formyltetrahydrofolate (R00943, EC 6.3.4.3). Catalysed by formate--tetrahydrofolate ligase: QF092_17940.

## Lipoic acid biosynthesis, plants and bacteria, octanoyl-ACP => dihydrolipoyl-E2/H (module M00881, complete in this genome)
1. Octanoyl-[acp] => [Lipoyl-carrier protein E2]-N6-octanoyl-L-lysine. Octanoyl-[acp] + Lipoyl-carrier protein E2 <=> [Lipoyl-carrier protein E2]-N6-octanoyl-L-lysine + Acyl-carrier protein (R12427, EC 2.3.1.181). Catalysed by lipoyl(octanoyl) transferase: lipB (QF092_00330).
2. [Lipoyl-carrier protein E2]-N6-octanoyl-L-lysine => Enzyme N6-(dihydrolipoyl)lysine. [Lipoyl-carrier protein E2]-N6-octanoyl-L-lysine + [Fe-S] cluster scaffold protein carrying a [4Fe-4S]2+ cluster + 2 S-Adenosyl-L-methionine + 2 Reduced [2Fe-2S] ferredoxin + 8 H+ <=> Enzyme N6-(dihydrolipoyl)lysine + [Fe-S] cluster scaffold protein + 2 Hydrogen sulfide + 4 Fe2+ + 2 L-Methionine + 2 5'-Deoxyadenosine + 2 Oxidized [2Fe-2S] ferredoxin (R12423, EC 2.8.1.8). Catalysed by lipoyl synthase: lipA (QF092_04240).
3. From the substrate of step 1: Octanoyl-[acp] => [Glycine cleavage system H]-N6-octanoyl-L-lysine. Octanoyl-[acp] + Glycine cleavage system H <=> [Glycine cleavage system H]-N6-octanoyl-L-lysine + Acyl-carrier protein (R12428, EC 2.3.1.181). Catalysed by lipoyl(octanoyl) transferase: lipB.
4. [Glycine cleavage system H]-N6-octanoyl-L-lysine => Dihydrolipoylprotein. [Glycine cleavage system H]-N6-octanoyl-L-lysine + [Fe-S] cluster scaffold protein carrying a [4Fe-4S]2+ cluster + 2 S-Adenosyl-L-methionine + 2 Reduced [2Fe-2S] ferredoxin + 8 H+ <=> Dihydrolipoylprotein + [Fe-S] cluster scaffold protein + 2 Hydrogen sulfide + 4 Fe2+ + 2 L-Methionine + 2 5'-Deoxyadenosine + 2 Oxidized [2Fe-2S] ferredoxin (R12424, EC 2.8.1.8). Catalysed by lipoyl synthase: lipA.

## Glutathione biosynthesis, glutamate => glutathione (module M00118, complete in this genome)
1. L-Glutamate => gamma-L-Glutamyl-L-cysteine. ATP + L-Glutamate + L-Cysteine <=> ADP + Orthophosphate + gamma-L-Glutamyl-L-cysteine (R00894, EC 6.3.2.2). Catalysed by glutamate---cysteine ligase: QF092_16195.
2. gamma-L-Glutamyl-L-cysteine => Glutathione. ATP + gamma-L-Glutamyl-L-cysteine + Glycine <=> ADP + Orthophosphate + Glutathione (R00497, EC 6.3.2.3). Catalysed by glutathione synthase: gshB (QF092_09490).

## Heme biosynthesis, plants and bacteria, glutamate => heme (module M00121, partly present)
1. L-Glutamate => L-Glutamyl-tRNA(Glu). tRNA(Glu) + L-Glutamate + ATP <=> L-Glutamyl-tRNA(Glu) + Diphosphate + AMP (R05578, EC 6.1.1.17). Catalysed by glutamyl-tRNA synthetase: gltX (QF092_05380), gltX (QF092_18245).
2. L-Glutamyl-tRNA(Glu) => (S)-4-Amino-5-oxopentanoate. Reaction R04109.
3. (S)-4-Amino-5-oxopentanoate => 5-Aminolevulinate. 5-Aminolevulinate <=> (S)-4-Amino-5-oxopentanoate (R02272, EC 5.4.3.8). Catalysed by glutamate-1-semialdehyde 2,1-aminomutase: QF092_07990, QF092_19760.
4. 5-Aminolevulinate => Porphobilinogen. 2 5-Aminolevulinate <=> Porphobilinogen + 2 H2O (R00036, EC 4.2.1.24). Catalysed by porphobilinogen synthase: hemB (QF092_04115).
5. Porphobilinogen => Hydroxymethylbilane. 4 Porphobilinogen + H2O <=> Hydroxymethylbilane + 4 Ammonia (R00084, EC 2.5.1.61). Catalysed by hydroxymethylbilane synthase: hemC (QF092_15165).
6. Hydroxymethylbilane => Uroporphyrinogen III. Hydroxymethylbilane <=> Uroporphyrinogen III + H2O (R03165, EC 4.2.1.75). Catalysed by uroporphyrinogen-III synthase: QF092_12825.
7. Uroporphyrinogen III => Coproporphyrinogen III. Uroporphyrinogen III <=> Coproporphyrinogen III + 4 CO2 (R03197, EC 4.1.1.37). Catalysed by uroporphyrinogen decarboxylase: hemE (QF092_15160).
8. Coproporphyrinogen III => Protoporphyrinogen IX. Coproporphyrinogen III + Oxygen <=> Protoporphyrinogen IX + 2 CO2 + 2 H2O (R03220, EC 1.3.3.3). Catalysed by coproporphyrinogen III oxidase: hemF (QF092_15145). Alternatively: Coproporphyrinogen III + 2 S-Adenosyl-L-methionine <=> Protoporphyrinogen IX + 2 CO2 + 2 L-Methionine + 2 5'-Deoxyadenosine (R06895, EC 1.3.98.3). Catalysed by oxygen-independent coproporphyrinogen III oxidase: hemN (QF092_15045).
9. Protoporphyrinogen IX => Protoporphyrin. Protoporphyrinogen IX + 3 Acceptor <=> Protoporphyrin + 3 Reduced acceptor (R12605, EC 1.3.99.-). Catalysed by protoporphyrinogen IX oxidase: hemJ (QF092_12985).
10. Protoporphyrin => Heme. Protoporphyrin + Fe2+ <=> Heme + 2 H+ (R00310, EC 4.98.1.1). Catalysed by protoporphyrin/coproporphyrin ferrochelatase: hemH (QF092_13420).

## Cobalamin biosynthesis, anaerobic, uroporphyrinogen III => sirohydrochlorin => cobyrinate a,c-diamide (module M00924, partly present)
1. Uroporphyrinogen III => Precorrin 2. Reaction R03194 (cobA), as in step 1 of module M00925.
2. Precorrin 2 => Sirohydrochlorin. Reaction R03947.
3. Sirohydrochlorin => Cobalt-sirohydrochlorin. Reaction R05807.
4. Cobalt-sirohydrochlorin => Cobalt-factor III. Cobalt-sirohydrochlorin + S-Adenosyl-L-methionine <=> Cobalt-factor III + S-Adenosyl-L-homocysteine (R05808, EC 2.1.1.151). Catalysed by precorrin-2/cobalt-factor-2 C20-methyltransferase: QF092_10115.
5. Cobalt-factor III => Cobalt-precorrin 4. S-Adenosyl-L-methionine + Cobalt-factor III + Reduced acceptor <=> S-Adenosyl-L-homocysteine + Cobalt-precorrin 4 + Acceptor (R11580, EC 2.1.1.272). Catalysed by precorrin-3B C17-methyltransferase / cobalt-factor III methyltransferase: cobJ.
6. Cobalt-precorrin 4 => Cobalt-precorrin 5A. Cobalt-precorrin 4 + S-Adenosyl-L-methionine <=> Cobalt-precorrin 5A + S-Adenosyl-L-homocysteine (R05810, EC 2.1.1.271). Catalysed by precorrin-4/cobalt-precorrin-4 C11-methyltransferase: cobM.
7. Cobalt-precorrin 5A => Cobalt-precorrin 5B. Cobalt-precorrin 5A + H2O <=> Cobalt-precorrin 5B + Acetaldehyde (R07772, EC 3.7.1.12). Catalysed by cobalt-precorrin 5A hydrolase: QF092_10135.
8. Cobalt-precorrin 5B => Cobalt-precorrin 6. Reaction R07773.
9. Cobalt-precorrin 6 => Cobalt-dihydro-precorrin 6. Cobalt-precorrin 6 + NADH + H+ <=> Cobalt-dihydro-precorrin 6 + NAD+ (R05812, EC 1.3.1.106). Catalysed by precorrin-6A/cobalt-precorrin-6A reductase: QF092_10125.
10. Cobalt-dihydro-precorrin 6 => Cobalt-precorrin 7. Cobalt-dihydro-precorrin 6 + S-Adenosyl-L-methionine <=> Cobalt-precorrin 7 + S-Adenosyl-L-homocysteine + CO2 (R07774, EC 2.1.1.196). Catalysed by precorrin-6B C5,15-methyltransferase / cobalt-precorrin-6B C5,C15-methyltransferase: cbiT.
11. Cobalt-precorrin 7 => Cobalt-precorrin 8. Cobalt-precorrin 7 + S-Adenosyl-L-methionine <=> Cobalt-precorrin 8 + S-Adenosyl-L-homocysteine (R07775, EC 2.1.1.289). Catalysed by precorrin-6B C5,15-methyltransferase / cobalt-precorrin-6B C5,C15-methyltransferase: cbiT.
12. Cobalt-precorrin 8 <=> Cobyrinate (R05814, EC 5.4.99.60). Catalysed by precorrin-8X/cobalt-precorrin-8 methylmutase: QF092_10110.
13. Cobyrinate => Cob(II)yrinate a,c diamide. Cobyrinate + 2 L-Glutamine + 2 ATP + 2 H2O <=> Cob(II)yrinate a,c diamide + 2 L-Glutamate + 2 ADP + 2 Orthophosphate (R05815, EC 6.3.5.11). Catalysed by cobyrinic acid a,c-diamide synthase: QF092_10145.

## Cobalamin biosynthesis, cobyrinate a,c-diamide => cobalamin (module M00122, partly present)
1. Cob(II)yrinate a,c diamide => Adenosyl cobyrinate a,c diamide. 2 ATP + 2 Cob(II)yrinate a,c diamide + [Reduced NADPH---hemoprotein reductase] <=> 2 Triphosphate + 2 Adenosyl cobyrinate a,c diamide + [Oxidized NADPH---hemoprotein reductase] (R12184, EC 2.5.1.17). Catalysed by cob(I)alamin adenosyltransferase: QF092_15490; cob(I)alamin adenosyltransferase: cobO (QF092_10085).
2. Adenosyl cobyrinate a,c diamide => Adenosyl cobyrinate hexaamide. Adenosyl cobyrinate a,c diamide + 4 L-Glutamine + 4 ATP + 4 H2O <=> Adenosyl cobyrinate hexaamide + 4 L-Glutamate + 4 Orthophosphate + 4 ADP (R05225, EC 6.3.5.10). Catalysed by adenosylcobyric acid synthase: QF092_10080.
3. Adenosyl cobyrinate hexaamide => Adenosyl cobinamide. ATP + Adenosyl cobyrinate hexaamide + (R)-1-Aminopropan-2-ol <=> ADP + Orthophosphate + Adenosyl cobinamide (R07302, EC 6.3.1.10). Catalysed by adenosylcobinamide-phosphate synthase: cbiB (QF092_10525).
4. Adenosyl cobinamide => Adenosyl cobinamide phosphate. Adenosyl cobinamide + ATP <=> Adenosyl cobinamide phosphate + ADP (R05221, EC 2.7.1.156). Catalysed by adenosylcobinamide kinase / adenosylcobinamide-phosphate guanylyltransferase: cobU (QF092_09510). Alternatively: Adenosyl cobinamide + GTP <=> Adenosyl cobinamide phosphate + GDP (R06558, EC 2.7.1.156). Catalysed by adenosylcobinamide kinase / adenosylcobinamide-phosphate guanylyltransferase: cobU.
Alternative to steps 3-4: Adenosyl cobyrinate hexaamide => Adenosyl cobinamide phosphate. Adenosyl cobyrinate hexaamide + D-1-Aminopropan-2-ol O-phosphate + ATP <=> Adenosyl cobinamide phosphate + ADP + Orthophosphate (R06529, EC 6.3.1.10). Catalysed by adenosylcobinamide-phosphate synthase: cbiB.
5. Adenosyl cobinamide phosphate => Adenosine-GDP-cobinamide. Adenosyl cobinamide phosphate + GTP <=> Adenosine-GDP-cobinamide + Diphosphate (R05222, EC 2.7.7.62). Catalysed by adenosylcobinamide kinase / adenosylcobinamide-phosphate guanylyltransferase: cobU.
6. New starting compound: Dimethylbenzimidazole => N1-(5-Phospho-alpha-D-ribosyl)-5,6-dimethylbenzimidazole. Nicotinate D-ribonucleotide + Dimethylbenzimidazole <=> Nicotinate + N1-(5-Phospho-alpha-D-ribosyl)-5,6-dimethylbenzimidazole + H+ (R04148, EC 2.4.2.21). Catalysed by nicotinate-nucleotide--dimethylbenzimidazole phosphoribosyltransferase: cobT (QF092_07895).
7. N1-(5-Phospho-alpha-D-ribosyl)-5,6-dimethylbenzimidazole => alpha-Ribazole. Reaction R04594.
8. Adenosine-GDP-cobinamide + alpha-Ribazole => Cobamide coenzyme. Cobamide coenzyme + GMP <=> Adenosine-GDP-cobinamide + alpha-Ribazole (R05223, EC 2.7.8.26). Catalysed by adenosylcobinamide-GDP ribazoletransferase: cobS (QF092_07900).

## Riboflavin biosynthesis, plants and bacteria, GTP => riboflavin/FMN/FAD (module M00125, partly present)
1. GTP => 2,5-Diamino-6-(5-phospho-D-ribosylamino)pyrimidin-4(3H)-one. GTP + 4 H2O <=> Formate + 2,5-Diamino-6-(5-phospho-D-ribosylamino)pyrimidin-4(3H)-one + 2 Orthophosphate (R00425, EC 3.5.4.25). Catalysed by GTP cyclohydrolase II: ribA (QF092_13775); 3,4-dihydroxy 2-butanone 4-phosphate synthase / GTP cyclohydrolase II: ribB (QF092_01400).
2. 2,5-Diamino-6-(5-phospho-D-ribosylamino)pyrimidin-4(3H)-one => 5-Amino-6-(5'-phosphoribosylamino)uracil. 2,5-Diamino-6-(5-phospho-D-ribosylamino)pyrimidin-4(3H)-one + H2O <=> 5-Amino-6-(5'-phosphoribosylamino)uracil + Ammonia (R03459, EC 3.5.4.26). Catalysed by diaminohydroxyphosphoribosylaminopyrimidine deaminase / 5-amino-6-(5-phosphoribosylamino)uracil reductase: ribD (QF092_08505).
3. 5-Amino-6-(5'-phosphoribosylamino)uracil => 5-Amino-6-(5'-phospho-D-ribitylamino)uracil. 5-Amino-6-(5'-phospho-D-ribitylamino)uracil + NADP+ <=> 5-Amino-6-(5'-phosphoribosylamino)uracil + NADPH + H+ (R03458, EC 1.1.1.193). Catalysed by diaminohydroxyphosphoribosylaminopyrimidine deaminase / 5-amino-6-(5-phosphoribosylamino)uracil reductase: ribD.
4. 5-Amino-6-(5'-phospho-D-ribitylamino)uracil => 5-Amino-6-(1-D-ribitylamino)uracil. Reaction R07280.
5. New starting compound: D-Ribulose 5-phosphate => L-3,4-Dihydroxybutan-2-one 4-phosphate. D-Ribulose 5-phosphate <=> L-3,4-Dihydroxybutan-2-one 4-phosphate + Formate (R07281, EC 4.1.99.12). Catalysed by 3,4-dihydroxy 2-butanone 4-phosphate synthase / GTP cyclohydrolase II: ribB.
6. 5-Amino-6-(1-D-ribitylamino)uracil + L-3,4-Dihydroxybutan-2-one 4-phosphate => 6,7-Dimethyl-8-(D-ribityl)lumazine. 5-Amino-6-(1-D-ribitylamino)uracil + L-3,4-Dihydroxybutan-2-one 4-phosphate <=> 6,7-Dimethyl-8-(D-ribityl)lumazine + 2 H2O + Orthophosphate (R04457, EC 2.5.1.78). Catalysed by 6,7-dimethyl-8-ribityllumazine synthase: QF092_01405.
7. 6,7-Dimethyl-8-(D-ribityl)lumazine => Riboflavin. 2 6,7-Dimethyl-8-(D-ribityl)lumazine <=> Riboflavin + 5-Amino-6-(1-D-ribitylamino)uracil (R00066, EC 2.5.1.9). Catalysed by riboflavin synthase: QF092_01390.
8. Riboflavin => FMN. ATP + Riboflavin <=> ADP + FMN (R00549, EC 2.7.1.26). Catalysed by riboflavin kinase / FMN adenylyltransferase: QF092_09860.
9. FMN => FAD. ATP + FMN <=> Diphosphate + FAD (R00161, EC 2.7.7.2). Catalysed by riboflavin kinase / FMN adenylyltransferase: QF092_09860.

## Pimeloyl-ACP biosynthesis, BioC-BioH pathway, malonyl-ACP => pimeloyl-ACP (module M00572, partly present)
1. Malonyl-[acyl-carrier protein] => Malonyl-[acp] methyl ester. Reaction R09543.
